One subsystem of 657316.3 (emmamglass/PATHGENN), a genome-scale metabolic model of Megamonas hypermegale ART12/1: 6 reactions and 8 genes.
The model file names no subsystems; reactions are grouped by the subsystem or pathway that their identifiers have in BiGG, VMH, KEGG or MetaCyc, so a group may be only a fragment of its pathway.
Identifiers like mfun:GXM21_06670 are KEGG genes, often of other species, which seem to stand in for this genome's matching genes.

reaction | equation | compartment | EC | gene rule | PMID
O-Phospho-4-hydroxy-L-threonine phospho-lyase (adding water) | 4-(Phosphonooxy)-threonine + H2O -> 4-Hydroxy-L-threonine + Phosphate | cytosol | 4.2.3.1 | mfun:GXM21_06670 or mhg:MHY_22140 or mfun:GXM21_01280 or mhg:MHY_10340 | -
2.7.1.35 (Plastidal) | Pyridoxol + ATP <-> Pyridoxine phosphate + ADP + H+ | cytosol | 2.7.1.-, 2.7.1.35 | mfun:GXM21_11430 or mhg:MHY_08200 | -
2.7.1.35 (Plastidal) | PM + ATP <-> Pyridoxamine phosphate + ADP + H+ | cytosol | 2.7.1.35 | mfun:GXM21_11430 or mhg:MHY_08200 | -
O-Phospho-4-hydroxy-L-threonine:2-oxoglutarate aminotransferase | 4-(Phosphonooxy)-threonine + 2-Oxoglutarate <-> 2-Oxo-3-hydroxy-4-phosphobutanoate + L-Glutamate | cytosol | 2.6.1.52 | mhg:MHY_27920 | -
PYRIDOXINE-4-DEHYDROGENASE-RXN | NADP + Pyridoxol <-> NADPH + H+ + Pyridoxal | cytosol | 1.1.1.65 | osi:DLJ48_00250 | -
Rxnbwi-11.D | Pyridoxal + ATP <-> Pyridoxal phosphate + ADP + H+ | cytosol | 2.7.1.35 | mfun:GXM21_11430 or mhg:MHY_08200 | -

Subsystem: Vitamin B6 metabolism